A KEGG organism pathway
Organism: Corynebacterium pseudodiphtheriticum (Prokaryotes > Bacteria > Actinomycetota > Corynebacterium)
Derived from the reference map by orthology, which does not show that the pathway is active here.
Only part of this genome's gene assignments is listed here. (part 1 of 5)

Reaction sequence 1 (genes listed for only part of it):
1. Acetyl-[acyl-carrier protein] + Malonyl-[acyl-carrier protein] <=> Acetoacetyl-[acp]. Acetyl-[acyl-carrier protein] + Malonyl-[acyl-carrier protein] <=> Acetoacetyl-[acp] + CO2 + Acyl-carrier protein (R04355, EC 2.3.1.179). Catalysed by 3-oxoacyl-[acyl-carrier-protein] synthase II: L9H27_10495.
2. Acetoacetyl-[acp] <=> (3R)-3-Hydroxybutanoyl-[acyl-carrier protein]. (3R)-3-Hydroxybutanoyl-[acyl-carrier protein] + NADP+ <=> Acetoacetyl-[acp] + NADPH + H+ (R04533, EC 1.1.1.100). Catalysed by 3-oxoacyl-[acyl-carrier protein] reductase: L9H27_01125.
3. (3R)-3-Hydroxybutanoyl-[acyl-carrier protein] <=> But-2-enoyl-[acyl-carrier protein]. Reaction R04428.
4. But-2-enoyl-[acyl-carrier protein] <=> Butyryl-[acp]. Reaction R04429 or R04430.
5. Butyryl-[acp] + Malonyl-[acyl-carrier protein] <=> 3-Oxohexanoyl-[acp]. Butyryl-[acp] + Malonyl-[acyl-carrier protein] <=> 3-Oxohexanoyl-[acp] + CO2 + Acyl-carrier protein (R04952, EC 2.3.1.179). Catalysed by 3-oxoacyl-[acyl-carrier-protein] synthase II: L9H27_10495.
6. 3-Oxohexanoyl-[acp] <=> (3R)-3-Hydroxyhexanoyl-[acyl-carrier protein]. (3R)-3-Hydroxyhexanoyl-[acyl-carrier protein] + NADP+ <=> 3-Oxohexanoyl-[acp] + NADPH + H+ (R04953, EC 1.1.1.100). Catalysed by 3-oxoacyl-[acyl-carrier protein] reductase: L9H27_01125.
7. (3R)-3-Hydroxyhexanoyl-[acyl-carrier protein] <=> trans-Hex-2-enoyl-[acp]. Reaction R04954.
8. trans-Hex-2-enoyl-[acp] <=> Hexanoyl-[acp]. Reaction R04955 or R04956.
9. Hexanoyl-[acp] + Malonyl-[acyl-carrier protein] <=> 3-Oxooctanoyl-[acp]. Hexanoyl-[acp] + Malonyl-[acyl-carrier protein] <=> 3-Oxooctanoyl-[acp] + CO2 + Acyl-carrier protein (R04957, EC 2.3.1.179). Catalysed by 3-oxoacyl-[acyl-carrier-protein] synthase II: L9H27_10495.
10. 3-Oxooctanoyl-[acp] <=> (3R)-3-Hydroxyoctanoyl-[acyl-carrier protein]. (3R)-3-Hydroxyoctanoyl-[acyl-carrier protein] + NADP+ <=> 3-Oxooctanoyl-[acp] + NADPH + H+ (R04536, EC 1.1.1.100). Catalysed by 3-oxoacyl-[acyl-carrier protein] reductase: L9H27_01125.
11. (3R)-3-Hydroxyoctanoyl-[acyl-carrier protein] <=> trans-Oct-2-enoyl-[acp]. Reaction R04537.
12. trans-Oct-2-enoyl-[acp] <=> Octanoyl-[acp]. Reaction R04958 or R04959.
13. Octanoyl-[acp] + Malonyl-[acyl-carrier protein] <=> 3-Oxodecanoyl-[acp]. Octanoyl-[acp] + Malonyl-[acyl-carrier protein] <=> 3-Oxodecanoyl-[acp] + CO2 + Acyl-carrier protein (R04960, EC 2.3.1.179). Catalysed by 3-oxoacyl-[acyl-carrier-protein] synthase II: L9H27_10495.
14. 3-Oxodecanoyl-[acp] <=> (3R)-3-Hydroxydecanoyl-[acyl-carrier protein]. (3R)-3-Hydroxydecanoyl-[acyl-carrier protein] + NADP+ <=> 3-Oxodecanoyl-[acp] + NADPH (R04534, EC 1.1.1.100). Catalysed by 3-oxoacyl-[acyl-carrier protein] reductase: L9H27_01125.
15. (3R)-3-Hydroxydecanoyl-[acyl-carrier protein] <=> trans-Dec-2-enoyl-[acp]. Reaction R04535.
16. trans-Dec-2-enoyl-[acp] <=> Decanoyl-[acp]. Reaction R04961 or R04962.
17. Decanoyl-[acp] + Malonyl-[acyl-carrier protein] <=> 3-Oxododecanoyl-[acp]. Decanoyl-[acp] + Malonyl-[acyl-carrier protein] <=> 3-Oxododecanoyl-[acp] + CO2 + Acyl-carrier protein (R04963, EC 2.3.1.179). Catalysed by 3-oxoacyl-[acyl-carrier-protein] synthase II: L9H27_10495.
18. 3-Oxododecanoyl-[acp] <=> (3R)-3-Hydroxydodecanoyl-[acyl-carrier protein]. (3R)-3-Hydroxydodecanoyl-[acyl-carrier protein] + NADP+ <=> 3-Oxododecanoyl-[acp] + NADPH + H+ (R04964, EC 1.1.1.100). Catalysed by 3-oxoacyl-[acyl-carrier protein] reductase: L9H27_01125.
19. (3R)-3-Hydroxydodecanoyl-[acyl-carrier protein] <=> trans-Dodec-2-enoyl-[acp]. Reaction R04965.
20. trans-Dodec-2-enoyl-[acp] <=> Dodecanoyl-[acyl-carrier protein]. Reaction R04724 or R04725.
21. Dodecanoyl-[acyl-carrier protein] + Malonyl-[acyl-carrier protein] <=> 3-Oxotetradecanoyl-[acp]. Dodecanoyl-[acyl-carrier protein] + Malonyl-[acyl-carrier protein] <=> 3-Oxotetradecanoyl-[acp] + CO2 + Acyl-carrier protein (R04726, EC 2.3.1.179). Catalysed by 3-oxoacyl-[acyl-carrier-protein] synthase II: L9H27_10495.
22. 3-Oxotetradecanoyl-[acp] <=> (3R)-3-Hydroxytetradecanoyl-[acyl-carrier protein]. (3R)-3-Hydroxytetradecanoyl-[acyl-carrier protein] + NADP+ <=> 3-Oxotetradecanoyl-[acp] + NADPH + H+ (R04566, EC 1.1.1.100). Catalysed by 3-oxoacyl-[acyl-carrier protein] reductase: L9H27_01125.
23. (3R)-3-Hydroxytetradecanoyl-[acyl-carrier protein] <=> trans-Tetradec-2-enoyl-[acp]. Reaction R04568.
24. trans-Tetradec-2-enoyl-[acp] <=> Tetradecanoyl-[acp]. Reaction R04966 or R04967.
25. Tetradecanoyl-[acp] + Malonyl-[acyl-carrier protein] <=> 3-Oxohexadecanoyl-[acp]. Tetradecanoyl-[acp] + Malonyl-[acyl-carrier protein] <=> 3-Oxohexadecanoyl-[acp] + CO2 + Acyl-carrier protein (R04968, EC 2.3.1.179). Catalysed by 3-oxoacyl-[acyl-carrier-protein] synthase II: L9H27_10495.
26. 3-Oxohexadecanoyl-[acp] <=> (3R)-3-Hydroxypalmitoyl-[acyl-carrier protein]. (3R)-3-Hydroxypalmitoyl-[acyl-carrier protein] + NADP+ <=> 3-Oxohexadecanoyl-[acp] + NADPH + H+ (R04543, EC 1.1.1.100). Catalysed by 3-oxoacyl-[acyl-carrier protein] reductase: L9H27_01125.
27. (3R)-3-Hydroxypalmitoyl-[acyl-carrier protein] <=> trans-Hexadec-2-enoyl-[acp]. Reaction R04544.
28. trans-Hexadec-2-enoyl-[acp] <=> Hexadecanoyl-[acp]. Reaction R04969 or R04970.

Reaction sequence 2:
1. Acetyl-CoA + Oxaloacetate <=> Citrate. Citrate + CoA <=> Acetyl-CoA + H2O + Oxaloacetate (R00351, EC 2.3.3.1, 2.3.3.5). Catalysed by citrate synthase: L9H27_03305; 2-methylcitrate synthase: L9H27_03345.
2. Citrate <=> Isocitrate. Citrate <=> cis-Aconitate + H2O (R01325, EC 4.2.1.3). Catalysed by aconitate hydratase A / 2-methylisocitrate dehydratase: can (L9H27_05415). Then: Isocitrate <=> cis-Aconitate + H2O (R01900, EC 4.2.1.3). Catalysed by aconitate hydratase A / 2-methylisocitrate dehydratase: can. Alternatively: Citrate <=> Isocitrate (R01324, EC 4.2.1.3). Catalysed by aconitate hydratase A / 2-methylisocitrate dehydratase: can.
3. Isocitrate <=> 2-Oxoglutarate. Isocitrate + NADP+ <=> Oxalosuccinate + NADPH + H+ (R01899, EC 1.1.1.42). Catalysed by isocitrate dehydrogenase: L9H27_08140. Then: Oxalosuccinate <=> 2-Oxoglutarate + CO2 (R00268, EC 1.1.1.42). Catalysed by isocitrate dehydrogenase: L9H27_08140. Alternatively: Isocitrate + NADP+ <=> 2-Oxoglutarate + CO2 + NADPH + H+ (R00267, EC 1.1.1.42). Catalysed by isocitrate dehydrogenase: L9H27_08140.
4. 2-Oxoglutarate + Enzyme N6-(lipoyl)lysine => [Dihydrolipoyllysine-residue succinyltransferase] S-succinyldihydrolipoyllysine. 2-Oxoglutarate + Thiamin diphosphate <=> 3-Carboxy-1-hydroxypropyl-ThPP + CO2 (R00621, EC 1.2.4.2). Catalysed by multifunctional 2-oxoglutarate metabolism enzyme: L9H27_04165. Then: 3-Carboxy-1-hydroxypropyl-ThPP + Enzyme N6-(lipoyl)lysine <=> [Dihydrolipoyllysine-residue succinyltransferase] S-succinyldihydrolipoyllysine + Thiamin diphosphate (R03316, EC 1.2.4.2). Catalysed by multifunctional 2-oxoglutarate metabolism enzyme: L9H27_04165. Alternatively: 2-Oxoglutarate + Enzyme N6-(lipoyl)lysine <=> [Dihydrolipoyllysine-residue succinyltransferase] S-succinyldihydrolipoyllysine + CO2 (R01700, EC 1.2.4.2). Catalysed by multifunctional 2-oxoglutarate metabolism enzyme: L9H27_04165.
5. [Dihydrolipoyllysine-residue succinyltransferase] S-succinyldihydrolipoyllysine => Succinyl-CoA + Enzyme N6-(dihydrolipoyl)lysine. Succinyl-CoA + Enzyme N6-(dihydrolipoyl)lysine <=> CoA + [Dihydrolipoyllysine-residue succinyltransferase] S-succinyldihydrolipoyllysine (R02570, EC 2.3.1.61). Catalysed by multifunctional 2-oxoglutarate metabolism enzyme: L9H27_04165.
6. Enzyme N6-(dihydrolipoyl)lysine <=> Enzyme N6-(lipoyl)lysine. Enzyme N6-(dihydrolipoyl)lysine + NAD+ <=> Enzyme N6-(lipoyl)lysine + NADH + H+ (R07618, EC 1.8.1.4). Catalysed by dihydrolipoyl dehydrogenase: lpdA (L9H27_09255).
7. Succinyl-CoA <=> Succinate. ATP + Succinate + CoA <=> ADP + Orthophosphate + Succinyl-CoA (R00405, EC 6.2.1.5). Catalysed by succinyl-CoA synthetase alpha subunit: sucD (L9H27_09955); succinyl-CoA synthetase beta subunit: sucC (L9H27_09960). Alternatively: Succinyl-CoA + Acetate <=> Acetyl-CoA + Succinate (R10343, EC 2.8.3.18). Catalysed by succinyl-CoA:acetate CoA-transferase: L9H27_02105.
8. Succinate <=> Fumarate. Quinone + Succinate <=> Hydroquinone + Fumarate (R02164, EC 1.3.5.1). Catalysed by succinate dehydrogenase flavoprotein subunit: L9H27_09245; succinate dehydrogenase iron-sulfur subunit: L9H27_09240; succinate dehydrogenase cytochrome b subunit: L9H27_09250.
9. Fumarate <=> (S)-Malate. (S)-Malate <=> Fumarate + H2O (R01082, EC 4.2.1.2). Catalysed by fumarate hydratase, class II: L9H27_03975.
10. (S)-Malate <=> Oxaloacetate. (S)-Malate + Quinone <=> Oxaloacetate + Hydroquinone (R00361, EC 1.1.5.4). Catalysed by malate dehydrogenase (quinone): mqo (L9H27_06385).

Reaction sequence 3:
1. Pyruvate <=> (S)-2-Acetolactate. (S)-2-Acetolactate + CO2 <=> 2 Pyruvate (R00226, EC 2.2.1.6). Catalysed by acetolactate synthase I/II/III large subunit: L9H27_04575, L9H27_08310; acetolactate synthase I/III small subunit: ilvN (L9H27_04580).
2. (S)-2-Acetolactate <=> 3-Hydroxy-3-methyl-2-oxobutanoic acid (R05071, EC 1.1.1.86). Catalysed by ketol-acid reductoisomerase: ilvC (L9H27_04585).
3. 3-Hydroxy-3-methyl-2-oxobutanoic acid => (R)-2,3-Dihydroxy-3-methylbutanoate. (R)-2,3-Dihydroxy-3-methylbutanoate + NADP+ <=> 3-Hydroxy-3-methyl-2-oxobutanoic acid + NADPH + H+ (R04440, EC 1.1.1.86). Catalysed by ketol-acid reductoisomerase: ilvC.
* Alternative to steps 2-3: (S)-2-Acetolactate => (R)-2,3-Dihydroxy-3-methylbutanoate. (R)-2,3-Dihydroxy-3-methylbutanoate + NADP+ <=> (S)-2-Acetolactate + NADPH + H+ (R04439, EC 1.1.1.86). Catalysed by ketol-acid reductoisomerase: ilvC.
4. (R)-2,3-Dihydroxy-3-methylbutanoate <=> 3-Methyl-2-oxobutanoic acid. (R)-2,3-Dihydroxy-3-methylbutanoate <=> 3-Methyl-2-oxobutanoic acid + H2O (R04441, EC 4.2.1.9). Catalysed by dihydroxy-acid dehydratase: ilvD (L9H27_04560).
5. 3-Methyl-2-oxobutanoic acid <=> L-Valine. L-Valine + 2-Oxoglutarate <=> 3-Methyl-2-oxobutanoic acid + L-Glutamate (R01214, EC 2.6.1.42). Catalysed by branched-chain amino acid aminotransferase: L9H27_07280.
6. New starting compound: 2-Oxobutanoate <=> (S)-2-Aceto-2-hydroxybutanoate. Pyruvate + 2-Oxobutanoate <=> (S)-2-Aceto-2-hydroxybutanoate + CO2 (R08648, EC 2.2.1.6). Catalysed by acetolactate synthase I/II/III large subunit: L9H27_04575, L9H27_08310; acetolactate synthase I/III small subunit: ilvN.
7. (S)-2-Aceto-2-hydroxybutanoate <=> (R)-3-Hydroxy-3-methyl-2-oxopentanoate (R05069, EC 1.1.1.86). Catalysed by ketol-acid reductoisomerase: ilvC.
8. (R)-3-Hydroxy-3-methyl-2-oxopentanoate => (R)-2,3-Dihydroxy-3-methylpentanoate. (R)-2,3-Dihydroxy-3-methylpentanoate + NADP+ <=> (R)-3-Hydroxy-3-methyl-2-oxopentanoate + NADPH + H+ (R05068, EC 1.1.1.86). Catalysed by ketol-acid reductoisomerase: ilvC.
9. (R)-2,3-Dihydroxy-3-methylpentanoate <=> (S)-3-Methyl-2-oxopentanoic acid. (R)-2,3-Dihydroxy-3-methylpentanoate <=> (S)-3-Methyl-2-oxopentanoic acid + H2O (R05070, EC 4.2.1.9). Catalysed by dihydroxy-acid dehydratase: ilvD.
10. (S)-3-Methyl-2-oxopentanoic acid <=> L-Isoleucine. L-Isoleucine + 2-Oxoglutarate <=> (S)-3-Methyl-2-oxopentanoic acid + L-Glutamate (R02199, EC 2.6.1.42). Catalysed by branched-chain amino acid aminotransferase: L9H27_07280.

Reaction sequence 4:
1. 5-Phospho-alpha-D-ribose 1-diphosphate + L-Glutamine <=> 5-Phosphoribosylamine. 5-Phosphoribosylamine + Diphosphate + L-Glutamate <=> L-Glutamine + 5-Phospho-alpha-D-ribose 1-diphosphate + H2O (R01072, EC 2.4.2.14). Catalysed by amidophosphoribosyltransferase: purF (L9H27_02030).
2. 5-Phosphoribosylamine <=> 5'-Phosphoribosylglycinamide. ATP + 5-Phosphoribosylamine + Glycine <=> ADP + Orthophosphate + 5'-Phosphoribosylglycinamide (R04144, EC 6.3.4.13). Catalysed by phosphoribosylamine---glycine ligase: purD (L9H27_01980).
3. 5'-Phosphoribosylglycinamide <=> 5'-Phosphoribosyl-N-formylglycinamide. 10-Formyltetrahydrofolate + 5'-Phosphoribosylglycinamide <=> Tetrahydrofolate + 5'-Phosphoribosyl-N-formylglycinamide (R04325, EC 2.1.2.2). Catalysed by phosphoribosylglycinamide formyltransferase 1: purN (L9H27_03445).
4. 5'-Phosphoribosyl-N-formylglycinamide <=> 2-(Formamido)-N1-(5'-phosphoribosyl)acetamidine. ATP + 5'-Phosphoribosyl-N-formylglycinamide + L-Glutamine + H2O <=> ADP + Orthophosphate + 2-(Formamido)-N1-(5'-phosphoribosyl)acetamidine + L-Glutamate (R04463, EC 6.3.5.3). Catalysed by phosphoribosylformylglycinamidine synthase subunit PurS: purS (L9H27_02005); phosphoribosylformylglycinamidine synthase subunit PurQ / glutaminase: purQ (L9H27_02010); phosphoribosylformylglycinamidine synthase subunit PurL: purL (L9H27_02015).
5. 2-(Formamido)-N1-(5'-phosphoribosyl)acetamidine <=> Aminoimidazole ribotide. ATP + 2-(Formamido)-N1-(5'-phosphoribosyl)acetamidine <=> ADP + Orthophosphate + Aminoimidazole ribotide (R04208, EC 6.3.3.1). Catalysed by phosphoribosylformylglycinamidine cyclo-ligase: purM (L9H27_02035).
6. Aminoimidazole ribotide <=> 5-Carboxyamino-1-(5-phospho-D-ribosyl)imidazole. ATP + Aminoimidazole ribotide + HCO3- <=> ADP + Orthophosphate + 5-Carboxyamino-1-(5-phospho-D-ribosyl)imidazole (R07404, EC 6.3.4.18). Catalysed by 5-(carboxyamino)imidazole ribonucleotide synthase: L9H27_07960.
7. 5-Carboxyamino-1-(5-phospho-D-ribosyl)imidazole <=> 1-(5-Phospho-D-ribosyl)-5-amino-4-imidazolecarboxylate (R07405, EC 5.4.99.18). Catalysed by 5-(carboxyamino)imidazole ribonucleotide mutase: purE (L9H27_07955).
8. 1-(5-Phospho-D-ribosyl)-5-amino-4-imidazolecarboxylate <=> 1-(5'-Phosphoribosyl)-5-amino-4-(N-succinocarboxamide)-imidazole. ATP + 1-(5-Phospho-D-ribosyl)-5-amino-4-imidazolecarboxylate + L-Aspartate <=> ADP + Orthophosphate + 1-(5'-Phosphoribosyl)-5-amino-4-(N-succinocarboxamide)-imidazole (R04591, EC 6.3.2.6). Catalysed by phosphoribosylaminoimidazole-succinocarboxamide synthase: L9H27_01990.
9. 1-(5'-Phosphoribosyl)-5-amino-4-(N-succinocarboxamide)-imidazole <=> 1-(5'-Phosphoribosyl)-5-amino-4-imidazolecarboxamide. 1-(5'-Phosphoribosyl)-5-amino-4-(N-succinocarboxamide)-imidazole <=> Fumarate + 1-(5'-Phosphoribosyl)-5-amino-4-imidazolecarboxamide (R04559, EC 4.3.2.2). Catalysed by adenylosuccinate lyase: purB (L9H27_01985).
10. 1-(5'-Phosphoribosyl)-5-amino-4-imidazolecarboxamide <=> 1-(5'-Phosphoribosyl)-5-formamido-4-imidazolecarboxamide. 10-Formyltetrahydrofolate + 1-(5'-Phosphoribosyl)-5-amino-4-imidazolecarboxamide <=> Tetrahydrofolate + 1-(5'-Phosphoribosyl)-5-formamido-4-imidazolecarboxamide (R04560, EC 2.1.2.3). Catalysed by phosphoribosylaminoimidazolecarboxamide formyltransferase / IMP cyclohydrolase: purH (L9H27_03450).
11. 1-(5'-Phosphoribosyl)-5-formamido-4-imidazolecarboxamide <=> IMP. IMP + H2O <=> 1-(5'-Phosphoribosyl)-5-formamido-4-imidazolecarboxamide (R01127, EC 3.5.4.10). Catalysed by phosphoribosylaminoimidazolecarboxamide formyltransferase / IMP cyclohydrolase: purH.

Reaction sequence 5:
1. alpha-D-Glucose <=> alpha-D-Glucose 6-phosphate. ATP + alpha-D-Glucose <=> ADP + alpha-D-Glucose 6-phosphate (R01786, EC 2.7.1.2). Catalysed by glucokinase: L9H27_06800, L9H27_07215. Alternatively: Polyphosphate + alpha-D-Glucose <=> Polyphosphate + alpha-D-Glucose 6-phosphate (R02189, EC 2.7.1.63). Catalysed by polyphosphate glucokinase: L9H27_06045.
2. alpha-D-Glucose 6-phosphate <=> D-Fructose 6-phosphate (R13199, EC 5.3.1.9). Catalysed by glucose-6-phosphate isomerase: pgi (L9H27_03390).
3. D-Fructose 6-phosphate <=> D-Fructose 1,6-bisphosphate. ATP + D-Fructose 6-phosphate <=> ADP + D-Fructose 1,6-bisphosphate (R00756, EC 2.7.1.11). Catalysed by ATP-dependent phosphofructokinase / diphosphate-dependent phosphofructokinase: L9H27_04525.
4. D-Fructose 1,6-bisphosphate <=> Glycerone phosphate + D-Glyceraldehyde 3-phosphate (R01068, EC 4.1.2.13). Catalysed by fructose-bisphosphate aldolase, class II: fbaA (L9H27_01540).
5. Glycerone phosphate <=> D-Glyceraldehyde 3-phosphate. D-Glyceraldehyde 3-phosphate <=> Glycerone phosphate (R01015, EC 5.3.1.1). Catalysed by triosephosphate isomerase (TIM): tpiA (L9H27_05575).
6. D-Glyceraldehyde 3-phosphate <=> 3-Phospho-D-glyceroyl phosphate. D-Glyceraldehyde 3-phosphate + Orthophosphate + NAD+ <=> 3-Phospho-D-glyceroyl phosphate + NADH + H+ (R01061, EC 1.2.1.12). Catalysed by glyceraldehyde 3-phosphate dehydrogenase (phosphorylating): L9H27_03710, gap (L9H27_05585).
7. 3-Phospho-D-glyceroyl phosphate <=> 3-Phospho-D-glycerate. ATP + 3-Phospho-D-glycerate <=> ADP + 3-Phospho-D-glyceroyl phosphate (R01512, EC 2.7.2.3). Catalysed by phosphoglycerate kinase: L9H27_05580.
8. 3-Phospho-D-glycerate <=> 2-Phospho-D-glycerate. 2-Phospho-D-glycerate <=> 3-Phospho-D-glycerate (R01518, EC 5.4.2.11). Catalysed by 2,3-bisphosphoglycerate-dependent phosphoglycerate mutase: L9H27_09150.
9. 2-Phospho-D-glycerate <=> Phosphoenolpyruvate. 2-Phospho-D-glycerate <=> Phosphoenolpyruvate + H2O (R00658, EC 4.2.1.11). Catalysed by enolase 1/2/3: eno (L9H27_03820).
10. Phosphoenolpyruvate <=> Pyruvate. ATP + Pyruvate <=> ADP + Phosphoenolpyruvate (R00200, EC 2.7.1.40). Catalysed by pyruvate kinase: pyk (L9H27_06670).

Reaction sequence 6:
1. 5-Phospho-alpha-D-ribose 1-diphosphate <=> 1-(5-Phospho-D-ribosyl)-ATP. 1-(5-Phospho-D-ribosyl)-ATP + Diphosphate <=> ATP + 5-Phospho-alpha-D-ribose 1-diphosphate (R01071, EC 2.4.2.17). Catalysed by ATP phosphoribosyltransferase: hisG (L9H27_05320).
2. 1-(5-Phospho-D-ribosyl)-ATP <=> Phosphoribosyl-AMP. 1-(5-Phospho-D-ribosyl)-ATP + H2O <=> Phosphoribosyl-AMP + Diphosphate (R04035, EC 3.6.1.31). Catalysed by phosphoribosyl-ATP pyrophosphohydrolase: L9H27_05325.
3. Phosphoribosyl-AMP <=> 5-(5-Phospho-D-ribosylaminoformimino)-1-(5-phosphoribosyl)-imidazole-4-carboxamide. Phosphoribosyl-AMP + H2O <=> 5-(5-Phospho-D-ribosylaminoformimino)-1-(5-phosphoribosyl)-imidazole-4-carboxamide (R04037, EC 3.5.4.19). Catalysed by phosphoribosyl-AMP cyclohydrolase: hisI (L9H27_06690).
4. 5-(5-Phospho-D-ribosylaminoformimino)-1-(5-phosphoribosyl)-imidazole-4-carboxamide <=> N-(5'-Phospho-D-1'-ribulosylformimino)-5-amino-1-(5''-phospho-D-ribosyl)-4-imidazolecarboxamide (R04640, EC 5.3.1.16). Catalysed by phosphoribosyl isomerase A: priA (L9H27_06705).
5. N-(5'-Phospho-D-1'-ribulosylformimino)-5-amino-1-(5''-phospho-D-ribosyl)-4-imidazolecarboxamide <=> D-erythro-1-(Imidazol-4-yl)glycerol 3-phosphate. N-(5'-Phospho-D-1'-ribulosylformimino)-5-amino-1-(5''-phospho-D-ribosyl)-4-imidazolecarboxamide + L-Glutamine <=> D-erythro-1-(Imidazol-4-yl)glycerol 3-phosphate + 1-(5'-Phosphoribosyl)-5-amino-4-imidazolecarboxamide + L-Glutamate (R04558, EC 4.3.2.10). Catalysed by imidazole glycerol-phosphate synthase subunit HisF: hisF (L9H27_06695); imidazole glycerol-phosphate synthase subunit HisH: hisH (L9H27_06710).
6. D-erythro-1-(Imidazol-4-yl)glycerol 3-phosphate <=> 3-(Imidazol-4-yl)-2-oxopropyl phosphate. D-erythro-1-(Imidazol-4-yl)glycerol 3-phosphate <=> 3-(Imidazol-4-yl)-2-oxopropyl phosphate + H2O (R03457, EC 4.2.1.19). Catalysed by imidazoleglycerol-phosphate dehydratase: hisB (L9H27_06725).
7. 3-(Imidazol-4-yl)-2-oxopropyl phosphate <=> L-Histidinol phosphate. L-Histidinol phosphate + 2-Oxoglutarate <=> 3-(Imidazol-4-yl)-2-oxopropyl phosphate + L-Glutamate (R03243, EC 2.6.1.9). Catalysed by histidinol-phosphate aminotransferase: hisC (L9H27_00650), L9H27_06730, hisC (L9H27_08320).
8. L-Histidinol phosphate <=> L-Histidinol. L-Histidinol phosphate + H2O <=> L-Histidinol + Orthophosphate (R03013, EC 3.1.3.15). Catalysed by histidinol-phosphatase: hisN (L9H27_03125).
9. L-Histidinol <=> L-Histidinal. L-Histidinol + NAD+ <=> L-Histidinal + NADH + H+ (R03012, EC 1.1.1.23). Catalysed by histidinol dehydrogenase: hisD (L9H27_06735).
10. L-Histidinal <=> L-Histidine. L-Histidinal + H2O + NAD+ <=> L-Histidine + NADH + H+ (R01163, EC 1.1.1.23). Catalysed by histidinol dehydrogenase: hisD.

Reaction sequence 7:
1. L-Aspartate <=> 4-Phospho-L-aspartate. ATP + L-Aspartate <=> ADP + 4-Phospho-L-aspartate (R00480, EC 2.7.2.4). Catalysed by aspartate kinase: L9H27_09495.
2. 4-Phospho-L-aspartate <=> L-Aspartate 4-semialdehyde. L-Aspartate 4-semialdehyde + Orthophosphate + NADP+ <=> 4-Phospho-L-aspartate + NADPH + H+ (R02291, EC 1.2.1.11). Catalysed by aspartate-semialdehyde dehydrogenase: L9H27_09490.
3. L-Aspartate 4-semialdehyde <=> (2S,4S)-4-Hydroxy-2,3,4,5-tetrahydrodipicolinate. L-Aspartate 4-semialdehyde + Pyruvate <=> (2S,4S)-4-Hydroxy-2,3,4,5-tetrahydrodipicolinate + H2O (R10147, EC 4.3.3.7). Catalysed by 4-hydroxy-tetrahydrodipicolinate synthase: dapA (L9H27_06270), L9H27_06805.
4. (2S,4S)-4-Hydroxy-2,3,4,5-tetrahydrodipicolinate <=> 2,3,4,5-Tetrahydrodipicolinate. 2,3,4,5-Tetrahydrodipicolinate + NAD+ + H2O <=> (2S,4S)-4-Hydroxy-2,3,4,5-tetrahydrodipicolinate + NADH + H+ (R04198, EC 1.17.1.8). Catalysed by 4-hydroxy-tetrahydrodipicolinate reductase: dapB (L9H27_06280). Alternatively: 2,3,4,5-Tetrahydrodipicolinate + NADP+ + H2O <=> (2S,4S)-4-Hydroxy-2,3,4,5-tetrahydrodipicolinate + NADPH + H+ (R04199, EC 1.17.1.8). Catalysed by 4-hydroxy-tetrahydrodipicolinate reductase: dapB.
5. 2,3,4,5-Tetrahydrodipicolinate <=> N-Succinyl-2-L-amino-6-oxoheptanedioate. Succinyl-CoA + 2,3,4,5-Tetrahydrodipicolinate + H2O <=> CoA + N-Succinyl-2-L-amino-6-oxoheptanedioate (R04365, EC 2.3.1.117). Catalysed by 2,3,4,5-tetrahydropyridine-2,6-dicarboxylate N-succinyltransferase: dapD (L9H27_04095).
6. N-Succinyl-2-L-amino-6-oxoheptanedioate <=> N-Succinyl-LL-2,6-diaminoheptanedioate. N-Succinyl-LL-2,6-diaminoheptanedioate + 2-Oxoglutarate <=> N-Succinyl-2-L-amino-6-oxoheptanedioate + L-Glutamate (R04475, EC 2.6.1.17). Catalysed by acetylornithine/N-succinyldiaminopimelate aminotransferase: L9H27_04980.
7. N-Succinyl-LL-2,6-diaminoheptanedioate <=> LL-2,6-Diaminoheptanedioate. N-Succinyl-LL-2,6-diaminoheptanedioate + H2O <=> Succinate + LL-2,6-Diaminoheptanedioate (R02734, EC 3.5.1.18). Catalysed by succinyl-diaminopimelate desuccinylase: dapE (L9H27_04105).
8. LL-2,6-Diaminoheptanedioate <=> meso-2,6-Diaminoheptanedioate (R02735, EC 5.1.1.7). Catalysed by diaminopimelate epimerase: dapF (L9H27_06170).
9. meso-2,6-Diaminoheptanedioate <=> L-Lysine. meso-2,6-Diaminoheptanedioate <=> L-Lysine + CO2 (R00451, EC 4.1.1.20). Catalysed by diaminopimelate decarboxylase: lysA (L9H27_04255).

Reaction sequence 8:
1. Oxaloacetate <=> Phosphoenolpyruvate. GTP + Oxaloacetate <=> GDP + Phosphoenolpyruvate + CO2 (R00431, EC 4.1.1.32). Catalysed by phosphoenolpyruvate carboxykinase (GTP): L9H27_09640. Alternatively: ITP + Oxaloacetate <=> IDP + Phosphoenolpyruvate + CO2 (R00726, EC 4.1.1.32). Catalysed by phosphoenolpyruvate carboxykinase (GTP): L9H27_09640.
2. Phosphoenolpyruvate <=> 2-Phospho-D-glycerate. Reaction R00658 (eno), as in step 9 of reaction sequence 5.
3. 2-Phospho-D-glycerate <=> 3-Phospho-D-glycerate. Reaction R01518 (L9H27_09150), as in step 8 of reaction sequence 5.
4. 3-Phospho-D-glycerate <=> 3-Phospho-D-glyceroyl phosphate. Reaction R01512 (L9H27_05580), as in step 7 of reaction sequence 5.
5. 3-Phospho-D-glyceroyl phosphate <=> D-Glyceraldehyde 3-phosphate. Reaction R01061 (L9H27_03710, gap), as in step 6 of reaction sequence 5.
6. D-Glyceraldehyde 3-phosphate <=> Glycerone phosphate. Reaction R01015 (tpiA), as in step 5 of reaction sequence 5.
7. Glycerone phosphate + D-Glyceraldehyde 3-phosphate <=> D-Fructose 1,6-bisphosphate. Reaction R01068 (fbaA), as in step 4 of reaction sequence 5.
8. D-Fructose 1,6-bisphosphate <=> D-Fructose 6-phosphate. D-Fructose 1,6-bisphosphate + H2O <=> D-Fructose 6-phosphate + Orthophosphate (R00762, EC 3.1.3.11). Catalysed by fructose-1,6-bisphosphatase II: glpX (L9H27_03980).

Reaction sequence 9 (genes listed for only part of it):
1. L-Aspartate <=> 4-Phospho-L-aspartate. Reaction R00480 (L9H27_09495), as in step 1 of reaction sequence 7.
2. 4-Phospho-L-aspartate <=> L-Aspartate 4-semialdehyde. Reaction R02291 (L9H27_09490), as in step 2 of reaction sequence 7.
3. L-Aspartate 4-semialdehyde <=> L-Homoserine. L-Homoserine + NAD+ <=> L-Aspartate 4-semialdehyde + NADH + H+ (R01773, EC 1.1.1.3). Catalysed by homoserine dehydrogenase: L9H27_04260. Alternatively: L-Homoserine + NADP+ <=> L-Aspartate 4-semialdehyde + NADPH + H+ (R01775, EC 1.1.1.3). Catalysed by homoserine dehydrogenase: L9H27_04260.
4. L-Homoserine <=> O-Succinyl-L-homoserine. Succinyl-CoA + L-Homoserine <=> CoA + O-Succinyl-L-homoserine (R01777, EC 2.3.1.46). Catalysed by homoserine O-acetyltransferase/O-succinyltransferase: L9H27_08150.
5. O-Succinyl-L-homoserine <=> L-Cystathionine. O-Succinyl-L-homoserine + L-Cysteine <=> L-Cystathionine + Succinate (R03260, EC 2.5.1.48). Catalysed by cystathionine gamma-synthase: L9H27_02560.
6. From the product of step 3: L-Homoserine <=> O-Phospho-L-homoserine. ATP + L-Homoserine <=> ADP + O-Phospho-L-homoserine (R01771, EC 2.7.1.39). Catalysed by homoserine kinase: thrB (L9H27_04265).
7. O-Phospho-L-homoserine <=> L-Cystathionine. Reaction R13363.
8. L-Cystathionine <=> L-Homocysteine. L-Cystathionine + H2O <=> L-Homocysteine + Ammonia + Pyruvate (R01286, EC 4.4.1.13). Catalysed by cysteine-S-conjugate beta-lyase: L9H27_07905.
9. L-Homocysteine <=> L-Methionine. 5-Methyltetrahydropteroyltri-L-glutamate + L-Homocysteine <=> Tetrahydropteroyltri-L-glutamate + L-Methionine (R04405, EC 2.1.1.14). Catalysed by 5-methyltetrahydropteroyltriglutamate--homocysteine methyltransferase: metE (L9H27_00100).

Reaction sequence 10:
1. L-Glutamyl-tRNA(Glu) <=> (S)-4-Amino-5-oxopentanoate. L-Glutamyl-tRNA(Glu) + NADPH + H+ <=> (S)-4-Amino-5-oxopentanoate + tRNA(Glu) + NADP+ (R04109, EC 1.2.1.70). Catalysed by glutamyl-tRNA reductase: L9H27_09090.
2. (S)-4-Amino-5-oxopentanoate <=> 5-Aminolevulinate. 5-Aminolevulinate <=> (S)-4-Amino-5-oxopentanoate (R02272, EC 5.4.3.8). Catalysed by glutamate-1-semialdehyde 2,1-aminomutase: hemL (L9H27_09055).
3. 5-Aminolevulinate <=> Porphobilinogen. 2 5-Aminolevulinate <=> Porphobilinogen + 2 H2O (R00036, EC 4.2.1.24). Catalysed by porphobilinogen synthase: hemB (L9H27_09075).
4. Porphobilinogen <=> Hydroxymethylbilane. 4 Porphobilinogen + H2O <=> Hydroxymethylbilane + 4 Ammonia (R00084, EC 2.5.1.61). Catalysed by hydroxymethylbilane synthase: hemC (L9H27_09085).
5. Hydroxymethylbilane <=> Uroporphyrinogen III. Hydroxymethylbilane <=> Uroporphyrinogen III + H2O (R03165, EC 4.2.1.75). Catalysed by uroporphyrinogen III methyltransferase / synthase: L9H27_09080.
6. Uroporphyrinogen III <=> Coproporphyrinogen III. Uroporphyrinogen III <=> Coproporphyrinogen III + 4 CO2 (R03197, EC 4.1.1.37). Catalysed by uroporphyrinogen decarboxylase: hemE (L9H27_09065).
7. Coproporphyrinogen III <=> Coproporphyrin III. Coproporphyrinogen III + 3 Oxygen <=> Coproporphyrin III + 3 Hydrogen peroxide (R04178, EC 1.3.3.15). Catalysed by protoporphyrinogen/coproporphyrinogen III oxidase: hemG (L9H27_09060).
8. Coproporphyrin III <=> Fe-coproporphyrin III. Fe-coproporphyrin III + 2 H+ <=> Coproporphyrin III + Fe2+ (R11329, EC 4.99.1.9). Catalysed by protoporphyrin/coproporphyrin ferrochelatase: L9H27_05400.
9. Fe-coproporphyrin III <=> Heme. Fe-coproporphyrin III + 2 Hydrogen peroxide <=> Heme + 2 CO2 + 4 H2O (R11522, EC 1.3.98.5). Catalysed by hydrogen peroxide-dependent heme synthase: L9H27_05995.

Reaction sequence 11:
1. ADP <=> dADP. dADP + Thioredoxin disulfide + H2O <=> Thioredoxin + ADP (R02017, EC 1.17.4.1). Catalysed by ribonucleoside-diphosphate reductase alpha chain: nrdE (L9H27_00820), nrdE (L9H27_02255); ribonucleoside-diphosphate reductase beta chain: nrdF (L9H27_00290), nrdF (L9H27_00835), nrdF (L9H27_02265).
2. dADP <=> dATP. ATP + dADP <=> ADP + dATP (R01137, EC 2.7.4.6). Catalysed by nucleoside-diphosphate kinase: ndk (L9H27_02680).
3. New starting compound: GDP <=> dGDP. dGDP + Thioredoxin disulfide + H2O <=> GDP + Thioredoxin (R02019, EC 1.17.4.1). Catalysed by ribonucleoside-diphosphate reductase alpha chain: nrdE; ribonucleoside-diphosphate reductase beta chain: nrdF.
4. dGDP <=> dGTP. ATP + dGDP <=> ADP + dGTP (R01857, EC 2.7.4.6). Catalysed by nucleoside-diphosphate kinase: ndk.

The pathway described above: Metabolic pathways - Corynebacterium pseudodiphtheriticum
KEGG pathway cpsp01100
Class: Pathway map
